Cardiolipin Biosynthesis CL(a-13:0/14:0/i-21:0/i-22:0) (SMP0675604)

Organism: Rattus norvegicus
Category: Metabolite Pathway / Metabolic
Propagated by homology from SMP0230877

Description
Cardiolipin (CL) is an important component of the inner mitochondrial membrane where it constitutes about 20% of the total lipid composition. It is essential for the optimal function of numerous enzymes that are involved in mitochondrial energy metabolism (Wikipedia). Cardiolipin biosynthesis occurs mainly in the mitochondria, but there also exists an alternative synthesis route for CDP-diacylglycerol that takes place in the endoplasmic reticulum. This second route may supplement this pathway. All membrane-localized enzymes are coloured dark green in the image. First, dihydroxyacetone phosphate (or glycerone phosphate) from glycolysis is used by the cytosolic enzyme glycerol-3-phosphate dehydrogenase [NAD(+)] to synthesize sn-glycerol 3-phosphate. Second, the mitochondrial outer membrane enzyme glycerol-3-phosphate acyltransferase esterifies an acyl-group to the sn-1 position of sn-glycerol 3-phosphate to form 1-acyl-sn-glycerol 3-phosphate (lysophosphatidic acid or LPA). Third, the enzyme 1-acyl-sn-glycerol-3-phosphate acyltransferase converts LPA into phosphatidic acid (PA or 1,2-diacyl-sn-glycerol 3-phosphate) by esterifying an acyl-group to the sn-2 position of the glycerol backbone. PA is then transferred to the inner mitochondrial membrane to continue cardiolipin synthesis. Fourth, magnesium-dependent phosphatidate cytidylyltransferase catalyzes the conversion of PA into CDP-diacylglycerol. Fifth, CDP-diacylglycerol--glycerol-3-phosphate 3-phosphatidyltransferase synthesizes phosphatidylglycerophosphate (PGP). Sixth, phosphatidylglycerophosphatase and protein-tyrosine phosphatase dephosphorylates PGP to form phosphatidylglycerol (PG). Last, cardiolipin synthase catalyzes the synthesis of cardiolipin by transferring a phosphatidyl group from a second CDP-diacylglycerol to PG. It requires a divalent metal cation cofactor.

References
PMID 15057822, PMID 22673903, PMID 15489334, PMID 15632090